Path2Models BMID000000142043: Glyoxylate and dicarboxylate metabolism
Organism: Chlamydophila pneumoniae AR39
8 reactions and 5 genes.
The model assigns no subsystems; reactions are grouped by the KEGG pathway of their KEGG reaction, so a group may be only a fragment of its pathway. Arrows are two-way because the pipeline did not curate directions.

- H2O + 10-formyltetrahydrofolate(2-) <-> H(+) + formate + (6S)-5,6,7,8-tetrahydrofolate in the intracellular. 10-Formyltetrahydrofolate amidohydrolase (EC 3.5.1.10), no gene assigned.
- (6R)-5,10-methylenetetrahydrofolate + H2O + glycine <-> L-serine + (6S)-5,6,7,8-tetrahydrofolate in the intracellular. 5,10-Methylenetetrahydrofolate:glycine hydroxymethyltransferase (EC 2.1.2.1), encoded by CP0232 or MetaCyc_GI7B_245_MONOMER.
- L-serine + glyoxylate <-> glycine + 3-hydroxypyruvate in the intracellular. L-Serine:glyoxylate aminotransferase (EC 2.6.1.45), encoded by CP0232.
- glycine + (6S)-5,6,7,8-tetrahydrofolate + NAD(+) <-> NADH(2-) + CO(2) + NH4(+) + (6R)-5,10-methylenetetrahydrofolate in the intracellular. glycine synthase (EC 1.4.4.2, 1.8.1.4, 2.1.2.10), encoded by CP0320.
- H(+) + NADH(2-) + oxaloacetate <-> NAD(+) + (S)-malate in the intracellular. (S)-malate:NAD+ oxidoreductase (EC 1.1.1.299, 1.1.1.37, 1.1.1.38), encoded by CP0824 or MetaCyc_GI7B_850_MONOMER.
- H2O + cis-aconitate(3-) <-> citrate in the intracellular. citrate hydro-lyase (cis-aconitate-forming) (EC 4.2.1.3, 4.2.1.4), no gene assigned.
- H2O + acetyl-CoA(4-) + oxaloacetate <-> H(+) + CoA + citrate in the intracellular. acetyl-CoA:oxaloacetate C-acetyltransferase (thioester-hydrolysing) (EC 2.3.3.1, 2.3.3.3, 4.1.3.7), no gene assigned.
- 2 H2O + dioxygen <-> 2 hydrogen peroxide in the intracellular. hydrogen-peroxide:hydrogen-peroxide oxidoreductase (EC 1.11.1.21, 1.11.1.6), no gene assigned.